Galactose metabolism in Parabacteroides distasonis ATCC 8503
Subsystem of AGORA 1.03 Parabacteroides distasonis ATCC 8503, a genome-scale metabolic model of Parabacteroides distasonis ATCC 8503. It holds 6 reactions and 15 genes.

reaction | equation | compartment | EC | gene rule | PMID
Galactitol-1-phosphate dehydrogenase | Galactitol 1-phosphate + NAD+ <-> H+ + NADH + D-Tagatose 6-phosphate | cytosol | 1.1.1.251, 1.1.1. | 435591.18.peg.1377 | -
b-galactosidase | H2O + Lactose -> D-Galactose + D-glucose | cytosol | 3.2.1.108, 3.2.1.23 | 435591.18.peg.3163 or 435591.18.peg.1548 or 435591.18.peg.3144 or 435591.18.peg.473 or 435591.18.peg.2009 or 435591.18.peg.1453 or 435591.18.peg.3164 or 435591.18.peg.3352 or 435591.18.peg.224 or 435591.18.peg.1006 | -
Galactokinase | ATP + D-Galactose -> ADP + (2R,3R,4S,5R,6R)-3,4,5-trihydroxy-6-(hydroxymethyl)oxan-2-yl phosphate + H+ | cytosol | - | 435591.18.peg.1705 | -
UDPglucose-Hexose-1-Phosphate Uridylyltransferase | (2R,3R,4S,5R,6R)-3,4,5-trihydroxy-6-(hydroxymethyl)oxan-2-yl phosphate + UDPglucose <-> D-Glucose 1-phosphate + UDP-D-galactose(2-) | cytosol | 2.7.7.12 | - | -
UTP-glucose-1-phosphate uridylyltransferase (irreversible) | D-Glucose 1-phosphate + H+ + UTP -> Diphosphate + UDPglucose | cytosol | 2.7.7.64, 2.7.7.9 | - | -
UDPglucose 4-Epimerase | UDPglucose <-> UDP-D-galactose(2-) | cytosol | 5.1.3.2 | 435591.18.peg.24 or 435591.18.peg.3915 or 435591.18.peg.507 | -

Genes: 435591.18.peg.1705, 435591.18.peg.1377, 435591.18.peg.3163, 435591.18.peg.1548, 435591.18.peg.3144, 435591.18.peg.473, 435591.18.peg.2009, 435591.18.peg.1453, 435591.18.peg.3164, 435591.18.peg.3352, 435591.18.peg.224, 435591.18.peg.1006, 435591.18.peg.24, 435591.18.peg.3915, 435591.18.peg.507